Anaplerotic Reactions in Clostridium lentocellum DSM 5427
Subsystem of EMBL GEMs Clostridium lentocellum DSM 5427, a genome-scale metabolic model of Clostridium lentocellum DSM 5427. It holds 3 reactions and 2 genes.
The model file names no subsystems; reactions are grouped by the subsystem or pathway that their identifiers have in BiGG, VMH, KEGG or MetaCyc, so a group may be only a fragment of its pathway.

reaction | equation | compartment | EC | gene rule | PMID
ME1: Malic enzyme (NAD) | L-Malate + NAD+ => CO2 + NADH + Pyruvate | cytosol | 1.1.1.39 | WP_013656079.1 | -
ME2: Malic enzyme (NADP) | L-Malate + NADP+ => CO2 + NADPH + Pyruvate | cytosol | 1.1.1.40 | WP_013656079.1 | -
PPA: Inorganic diphosphatase | H2O + Diphosphate => H+ + 2 Phosphate | cytosol | 3.6.1.1 | WP_013656114.1 | -

Genes: WP_013656079.1, WP_013656114.1